One subsystem of universe_draft (cdanielmachado/carveme), a genome-scale metabolic model of an organism or community that the file does not name: 12 reactions.
The model file names no subsystems; reactions are grouped by the subsystem or pathway that their identifiers have in BiGG, VMH, KEGG or MetaCyc, so a group may be only a fragment of its pathway.

reaction | equation | compartment | EC | gene rule | PMID
Acetyl-CoA transport (eyespot) | Acetyl-CoA [chloroplast] ⇌ Acetyl-CoA [eyespot] | several | - | - | -
Acetate transport, eyespot | Acetate [chloroplast] ⇌ Acetate [eyespot] | several | - | - | -
CoA transport (eyespot) | Coenzyme A [chloroplast] ⇌ Coenzyme A [eyespot] | several | - | - | -
Water transport, eyespot | H2O [chloroplast] ⇌ H2O [eyespot] | several | - | - | -
Hexadecanoate (n-C16:0) transport, eyespot | Hexadecanoate (n-C16:0) [chloroplast] ⇌ Hexadecanoate (n-C16:0) [eyespot] | several | - | - | -
Hydrogen transport, eyespot | H+ [chloroplast] ⇌ H+ [eyespot] | several | - | - | -
Nadh transport, eyespot | Nicotinamide adenine dinucleotide - reduced [chloroplast] ⇌ Nicotinamide adenine dinucleotide - reduced [eyespot] | several | - | - | -
Nadph transport, eyespot | Nicotinamide adenine dinucleotide phosphate - reduced [chloroplast] ⇌ Nicotinamide adenine dinucleotide phosphate - reduced [eyespot] | several | - | - | -
Nadp transport, eyespot | Nicotinamide adenine dinucleotide phosphate [chloroplast] ⇌ Nicotinamide adenine dinucleotide phosphate [eyespot] | several | - | - | -
Nad transport, eyespot | Nicotinamide adenine dinucleotide [chloroplast] ⇌ Nicotinamide adenine dinucleotide [eyespot] | several | - | - | -
Palmitoyl-CoA transport (eyespot) | Palmitoyl-CoA (n-C16:0CoA) [chloroplast] ⇌ Palmitoyl-CoA (n-C16:0CoA) [eyespot] | several | - | - | -
Retinal transport (eyespot) | Retinal c [chloroplast] ⇌ Retinal c [eyespot] | several | - | - | -

Subsystem: Transport, eyespot